One subsystem of OptFlux repository model iMM904, a genome-scale metabolic model of Saccharomyces cerevisiae S288C: 44 reactions and 39 genes.

- ATP + Choline → ADP + Choline phosphate + H in the cytosol. Choline kinase (EC 2.7.1.32), encoded by CKI1 [YLR133W].
- Choline phosphate + CTP + H → CDPcholine + Diphosphate in the cytosol. choline phosphate cytididyltransferase (EC 2.7.7.15), encoded by PCT1 [YGR202C].
- 0.01 1 2 Diacylglycerol yeast specific + CDPcholine → CMP + H + 0.01 Phosphatidylcholine yeast specific in the cytosol. diacylglycerol cholinephosphotransferase yeast specific (EC 2.7.8.2), encoded by CPT1 [YNL130C] or EPT1 [YHR123W].
- CTP + H + 0.01 Phosphatidate yeast specific ⇌ 0.01 CDPdiacylglycerol yeast specific + Diphosphate in the mitochondria. CDP Diacylglycerol synthetase yeast specific mitochondrial (EC 2.7.7.41), encoded by CDS1 [YBR029C].
- 0.01 CDPdiacylglycerol yeast specific + Glycerol 3 phosphate ⇌ CMP + H + 0.01 Phosphatidylglycerophosphate yeast specific in the mitochondria. CDP diacylglycerol serine O phosphatidyltransferae yeast specific mitochondrial (EC 2.7.8.8), encoded by PGS1 [YCL004W].
- H2O + 0.01 Phosphatidylglycerophosphate yeast specific → 0.01 Phosphatidylglycerol yeast specific + Phosphate in the mitochondria. phosphatidylglycerol phosphate phosphatase A yeast specific mitochondrial (EC 3.1.3.27), no gene assigned.
- 0.01 CDPdiacylglycerol yeast specific + 0.01 Phosphatidylglycerol yeast specific → 0.01 Cardiolipin yeast specific + CMP + H in the mitochondria. cardiolipin synthase yeast specific mitochondrial (EC 2.7.8.5), encoded by CRD1 [YDL142C].
- 0.01 CDPdiacylglycerol yeast specific + L Serine ⇌ CMP + H + 0.01 phosphatidylserine yeast specific in the mitochondria. phosphatidylserine synthase yeast specific mitochondrial (EC 2.7.8.8), encoded by CHO1 [YER026C].
- H + 0.01 phosphatidylserine yeast specific → CO2 + 0.01 phosphatidylethanolamine yeast specific in the mitochondria. phosphatidylserine decarboxylase yeast specific mitochondrial (EC 4.1.1.65), encoded by PSD1 [YNL169C].
- ATP + Ethanolamine → ADP + Ethanolamine phosphate + H in the cytosol. Ethanolamine kinase (EC 2.7.1.82), encoded by EKI1 [YDR147W].
- CTP + Ethanolamine phosphate + H → CDPethanolamine + Diphosphate in the cytosol. phosphoethanolamine cytidyltransferase (EC 2.7.7.14), encoded by ECT1 [YGR007W].
- 0.01 1 2 Diacylglycerol yeast specific + CDPethanolamine ⇌ CMP + H + 0.01 phosphatidylethanolamine yeast specific in the cytosol. Ethanolaminephosphotransferase yeast specific (EC 2.7.8.1), encoded by EPT1 [YHR123W].
- S Adenosyl L methionine + 0.01 phosphatidylethanolamine yeast specific → S Adenosyl L homocysteine + H + 0.01 Phosphatidyl N methylethanolamine yeast specific in the cytosol. phosphatidylethanolamine N methyltransferase yeast specific (EC 2.1.1.17), encoded by CHO2 [YGR157W].
- S Adenosyl L methionine + 0.01 Phosphatidyl N methylethanolamine yeast specific → S Adenosyl L homocysteine + H + 0.01 Phosphatidyl N dimethylethanolamine in the cytosol. methylene fatty acyl phospholipid synthase yeast specific (EC 2.1.1.16), encoded by OPI3 [YJR073C].
- S Adenosyl L methionine + 0.01 Phosphatidyl N dimethylethanolamine → S Adenosyl L homocysteine + H + 0.01 Phosphatidylcholine yeast specific in the cytosol. Phosphatidyl N methylethanolamine N methyltransferase yeast specific (EC 2.1.1.16), encoded by OPI3 [YJR073C].
- 0.02 Decanoyl CoA n C100CoA + 0.06 Dodecanoyl CoA n C120CoA + Glycerol 3 phosphate + 0.17 Hexadecenoyl CoA n C161CoA + 0.09 Octadecynoyl CoA n C182CoA + 0.24 Octadecenoyl CoA n C181CoA + 0.27 Palmitoyl CoA n C160CoA + 0.05 Stearoyl CoA n C180CoA + 0.1 Tetradecanoyl CoA n C140CoA → 0.01 1 Acyl sn glycerol 3 phosphate + CoA in the cytosol. glycerol 3 phosphate acyltransferase glycerol 3 phosphate yeast specific, encoded by GPT2 [YKR067W] or SCT1 [YBL011W].
- 0.01 1 Acyl sn glycerol 3 phosphate + 0.02 Decanoyl CoA n C100CoA + 0.06 Dodecanoyl CoA n C120CoA + 0.17 Hexadecenoyl CoA n C161CoA + 0.09 Octadecynoyl CoA n C182CoA + 0.24 Octadecenoyl CoA n C181CoA + 0.27 Palmitoyl CoA n C160CoA + 0.05 Stearoyl CoA n C180CoA + 0.1 Tetradecanoyl CoA n C140CoA → CoA + 0.01 Phosphatidate yeast specific in the cytosol. 1 Acyl glycerol 3 phosphate acyltransferase yeast specific (EC 2.3.1.51), encoded by SLC1 [YDL052C] or unknown gene.
- H2O + 0.01 Phosphatidate yeast specific → 0.01 1 2 Diacylglycerol yeast specific + Phosphate in the cytosol. diacylglycerol pyrophosphate phosphatase yeast specific (EC 3.1.3.4), encoded by LPP1 [YDR503C] or DPP1 [YDR284C].
- CTP + H + 0.01 Phosphatidate yeast specific ⇌ 0.01 CDPdiacylglycerol yeast specific + Diphosphate in the cytosol. CDP Diacylglycerol synthetase yeast specific (EC 2.7.7.41), encoded by CDS1 [YBR029C].
- 0.01 CDPdiacylglycerol yeast specific + myo Inositol → CMP + H + 0.01 phosphatidyl 1D myo inositol yeast specific in the cytosol. phosphatidylinositol synthase yeast specific (EC 2.7.8.11), encoded by PIS1 [YPR113W].
- ATP + 0.01 phosphatidyl 1D myo inositol yeast specific → ADP + H + 0.01 phosphatidyl 1D myo 3 inositol yeast specific in the cytosol. 1 phosphatidylinositol 3 kinase yeast specific (EC 2.7.1.137), encoded by TOR2 [YKL203C] or VPS34 [YLR240W] or TOR1 [YJR066W].
- ATP + 0.01 phosphatidyl 1D myo 3 inositol yeast specific → ADP + H + 0.01 phosphatidyl 1D myo inositol 3 4 bisphosphate yeast specific in the cytosol. phosphatidylinositol 3 phosphate 4 kinase yeast specific, no gene assigned.
- ATP + 0.01 phosphatidyl 1D myo 3 inositol yeast specific → ADP + H + 0.01 1 Phosphatidyl D myo inositol 3 5 bisphosphate yeast specific in the cytosol. phosphatidylinositol 3 phosphate 5 kinase yeast specfic, encoded by FAB1 [YFR019W].
- H2O + 0.01 1 Phosphatidyl D myo inositol 3 5 bisphosphate yeast specific → Phosphate + 0.01 phosphatidyl 1D myo 3 inositol yeast specific in the cytosol. 1 phosphatidylinositol 3 5 bisphosphate 5 phosphatase yeast specific, encoded by INP52 [YNL106C] or INP53 [YOR109W] or SAC1 [YKL212W].
- ATP + 0.01 phosphatidyl 1D myo inositol yeast specific → ADP + H + 0.01 phosphatidyl 1D myo 4 inositol yeast specific in the cytosol. phosphatidylinositol 4 kinase yeast specific (EC 2.7.1.67), encoded by PIK1 [YNL267W] or STT4 [YLR305C].
- ATP + 0.01 phosphatidyl 1D myo 4 inositol yeast specific → ADP + H + 0.01 1 Phosphatidyl D myo inositol 4 5 bisphosphate yeast specific in the cytosol. phosphatidylinositol 4 phosphate 5 kinase yeast specfic (EC 2.7.1.68), encoded by MSS4 [YDR208W].
- H2O + 0.01 1 Phosphatidyl D myo inositol 4 5 bisphosphate yeast specific → Phosphate + 0.01 phosphatidyl 1D myo 4 inositol yeast specific in the cytosol. 1 phosphatidylinositol 4 5 bisphosphate 5 phosphatase yeast specific, encoded by INP52 [YNL106C] or INP53 [YOR109W] or INP54 [YOL065C] or INP51 [YIL002C].
- H2O + 0.01 1 Phosphatidyl D myo inositol 4 5 bisphosphate yeast specific → 0.01 1 2 Diacylglycerol yeast specific + H + 1D myo Inositol 1 4 5 trisphosphate in the cytosol. 1 phosphatidylinositol 4 5 bisphosphate phosphodiesterase yeast specific (EC 3.1.4.11), encoded by PLC1 [YPL268W].
- 0.01 CDPdiacylglycerol yeast specific + L Serine ⇌ CMP + H + 0.01 phosphatidylserine yeast specific in the cytosol. phosphatidylserine synthase yeast specific (EC 2.7.8.8), encoded by CHO1 [YER026C].
- ATP + 0.01 Phosphatidate yeast specific → ADP + 0.01 diacylglycerol pyrophosphate yeast specific in the cytosol. phosphatidate kinase yeast specific, no gene assigned.
- 0.01 diacylglycerol pyrophosphate yeast specific + H2O → H + 0.01 Phosphatidate yeast specific + Phosphate in the cytosol. lipid phosphate phosphatase yeast specific, encoded by DPP1 [YDR284C] or LPP1 [YDR503C].
- 0.02 Decanoyl CoA n C100CoA + 0.06 Dodecanoyl CoA n C120CoA + Dihydroxyacetone phosphate + 0.17 Hexadecenoyl CoA n C161CoA + 0.09 Octadecynoyl CoA n C182CoA + 0.24 Octadecenoyl CoA n C181CoA + 0.27 Palmitoyl CoA n C160CoA + 0.05 Stearoyl CoA n C180CoA + 0.1 Tetradecanoyl CoA n C140CoA → 0.01 1 Acyl glycerone 3 phosphate yeast specific + CoA in the cytosol. glycerol 3 phosphate acyltransferase glycerone phosphate yeast specific, encoded by GPT2 [YKR067W] or SCT1 [YBL011W].
- 0.01 1 Acyl glycerone 3 phosphate yeast specific + H + Nicotinamide adenine dinucleotide phosphate reduced → 0.01 1 Acyl sn glycerol 3 phosphate + NADP+ in the cytosol. acyldihydroxyacetonephosphate reductase yeast specific, encoded by AYR1 [YIL124W].
- 0.01 1 Acyl sn glycerol 3 phosphocholine yeast specific + 0.02 Decanoyl CoA n C100CoA + 0.06 Dodecanoyl CoA n C120CoA + 0.17 Hexadecenoyl CoA n C161CoA + 0.09 Octadecynoyl CoA n C182CoA + 0.24 Octadecenoyl CoA n C181CoA + 0.27 Palmitoyl CoA n C160CoA + 0.05 Stearoyl CoA n C180CoA + 0.1 Tetradecanoyl CoA n C140CoA → CoA + 0.01 Phosphatidylcholine yeast specific in the cytosol. Lyso phosphatidylcholine acyltransferase acyltransferase yeast specific (EC 2.3.1.23), encoded by TAZ1 [YPR140W].
- ATP + 1D myo Inositol 1 4 5 trisphosphate → ADP + H + 1D myo Inositol 1 4 5 6 tetrakisphosphate in the nucleus. inositol 1 4 5 triphosphate 6 kinase nucleus (EC 2.7.1.151), encoded by ARG82 [YDR173C].
- ATP + 1D myo Inositol 1 4 5 6 tetrakisphosphate → ADP + H + 1D myo Inositol 1 3 4 5 6 pentakisphosphate in the nucleus. inositol 1 4 5 6 tetrakisphosphate 3 kinase nucleus (EC 2.7.1.151), encoded by ARG82 [YDR173C].
- ATP + 1D myo Inositol 1 3 4 5 6 pentakisphosphate → ADP + H + myo Inositol hexakisphosphate in the nucleus. inositol 1 3 4 5 6 pentakisphosphate 2 kinase nuclear, encoded by IPK1 [YDR315C].
- ATP + 1D myo Inositol 1 4 5 trisphosphate → ADP + H + 1D myo Inositol 1 3 4 5 tetrakisphosphate in the nucleus. inositol 1 4 5 trisphosphate 3 kinase nucleus (EC 2.7.1.127), encoded by ARG82 [YDR173C].
- ATP + 1D myo Inositol 1 3 4 5 tetrakisphosphate → ADP + H + 1D myo Inositol 1 3 4 5 6 pentakisphosphate in the nucleus. inositol 1 3 4 5 triphosphate 6 kinase nucleus, encoded by ARG82 [YDR173C].
- D Glucose 6 phosphate → 1D myo Inositol 1 phosphate in the cytosol. myo Inositol 1 phosphate synthase (EC 5.5.1.4), encoded by INO1 [YJL153C].
- H2O + 1D myo Inositol 1 phosphate → myo Inositol + Phosphate in the cytosol. myo inositol 1 phosphatase (EC 3.1.3.25), encoded by INM1 [YHR046C].
- ATP + 0.01 phosphatidyl 1D myo inositol yeast specific → ADP + H + 0.01 phosphatidyl 1D myo 4 inositol yeast specific in the nucleus. phosphatidylinositol 4 kinase nuclear yeast specifc (EC 2.7.1.67), encoded by PIK1 [YNL267W].
- H + 0.01 phosphatidylserine yeast specific → CO2 + 0.01 phosphatidylethanolamine yeast specific in the Golgi_Apparatus. phosphatidylserine decarboxylase yeast specific Golgi (EC 4.1.1.65), encoded by PSD2 [YGR170W].
- H + 0.01 phosphatidylserine yeast specific → CO2 + 0.01 phosphatidylethanolamine yeast specific in the vacuole. phosphatidylserine decarboxylase yeast specific vacuolar (EC 4.1.1.65), encoded by PSD2 [YGR170W].

Subsystem: Phospholipid Biosynthesis